One subsystem of EMBL GEMs Agrobacterium fabrum str C58, a genome-scale metabolic model of Agrobacterium fabrum str C58: 59 reactions and 36 genes.
The model file names no subsystems; reactions are grouped by the subsystem or pathway that their identifiers have in BiGG, VMH, KEGG or MetaCyc, so a group may be only a fragment of its pathway.

- Butanoyl-CoA + FAD <-> Crotonoyl-CoA + FADH2 in the cytosol. Acyl-CoA dehydrogenase (butanoyl-CoA) (EC 1.3.99.3), encoded by NP_353529.2 or NP_353756.1 or NP_355510.1 or NP_357135.2.
- (S)-3-Hydroxybutanoyl-CoA <-> Crotonoyl-CoA + H2O in the cytosol. 3-hydroxyacyl-CoA dehydratase (3-hydroxybutanoyl-CoA) (EC 4.2.1.55), encoded by NP_353353.4 or NP_354425.1 or NP_357128.2.
- FAD + Hexanoyl-CoA (n-C6:0CoA) <-> FADH2 + Trans-Hex-2-enoyl-CoA in the cytosol. Acyl-CoA dehydrogenase (hexanoyl-CoA) (EC 1.3.99.3), encoded by NP_353529.2 or NP_353756.1 or NP_355510.1 or NP_357135.2.
- (S)-3-Hydroxyhexanoyl-CoA <-> H2O + Trans-Hex-2-enoyl-CoA in the cytosol. 3-hydroxyacyl-CoA dehydratase (3-hydroxyhexanoyl-CoA) (EC 4.2.1.74), encoded by NP_353353.4 or NP_354425.1 or NP_357128.2.
- FAD + Octanoyl-CoA (n-C8:0CoA) <-> FADH2 + Trans-Oct-2-enoyl-CoA in the cytosol. Acyl-CoA dehydrogenase (octanoyl-CoA) (EC 1.3.99.3), encoded by NP_353529.2 or NP_353756.1 or NP_355510.1.
- (S)-3-Hydroxyoctanoyl-CoA <-> H2O + Trans-Oct-2-enoyl-CoA in the cytosol. 3-hydroxyacyl-CoA dehydratase (3-hydroxyoctanoyl-CoA) (EC 4.2.1.74), encoded by NP_353353.4 or NP_354425.1 or NP_357128.2.
- Dodecanoyl-CoA (n-C12:0CoA) + FAD -> Trans-Dodec-2-enoyl-CoA + FADH2 in the cytosol. Acyl-CoA dehydrogenase (dodecanoyl-CoA) (EC 1.3.99.3), encoded by NP_353529.2 or NP_353756.1 or NP_355510.1.
- (S)-3-Hydroxydodecanoyl-CoA <-> Trans-Dodec-2-enoyl-CoA + H2O in the cytosol. 3-hydroxyacyl-CoA dehydratase (3-hydroxydodecanoyl-CoA) (EC 4.2.1.74), encoded by NP_353353.4 or NP_354425.1 or NP_357128.2.
- FAD + Tetradecanoyl-CoA (n-C14:0CoA) <-> FADH2 + Trans-Tetradec-2-enoyl-CoA in the cytosol. Acyl-CoA dehydrogenase (tetradecanoyl-CoA) (EC 1.3.99.3), encoded by NP_353529.2 or NP_353756.1 or NP_355510.1.
- Tetradecenoyl-CoA (n-C14:1CoA) <-> Trans-Tetradec-2-enoyl-CoA in the cytosol. 3-cis-2-trans-enoyl-CoA isomerase (EC 5.3.3.8), encoded by NP_353405.2 or NP_354425.1 or NP_357128.2.
- (S)-3-Hydroxytetradecanoyl-CoA <-> H2O + Trans-Tetradec-2-enoyl-CoA in the cytosol. 3-hydroxyacyl-CoA dehydratase (3-hydroxytetradecanoyl-CoA) (EC 4.2.1.74), encoded by NP_353353.4 or NP_354425.1 or NP_357128.2.
- FAD + Stearoyl-CoA (n-C18:0CoA) <-> FADH2 + Trans-Octadec-2-enoyl-CoA in the cytosol. Acyl-CoA dehydrogenase (octadecanoyl-CoA), encoded by NP_353529.2 or NP_353756.1 or NP_355510.1.
- Octadecenoyl-CoA (n-C18:1CoA) <-> Trans-Octadec-2-enoyl-CoA in the cytosol. 3-cis-2-trans-enoyl-CoA isomerase (EC 5.3.3.8), encoded by NP_353405.2 or NP_354425.1 or NP_357128.2.
- (S)-3-Hydroxyoctadecanoyl-CoA <-> H2O + Trans-Octadec-2-enoyl-CoA in the cytosol. 3-hydroxyacyl-CoA dehydratase (3-hydroxyoctadecanoyl-CoA) (EC 4.2.1.134), encoded by NP_354425.1 or NP_357128.2.
- Hexadecenoyl-CoA (n-C16:1CoA) <-> Trans-Hexadec-2-enoyl-CoA in the cytosol. 3-cis-2-trans-enoyl-CoA isomerase (EC 5.3.3.8), encoded by NP_353405.2 or NP_354425.1 or NP_357128.2.
- FAD + Palmitoyl-CoA (n-C16:0CoA) <-> FADH2 + Trans-Hexadec-2-enoyl-CoA in the cytosol. Acyl-CoA dehydrogenase (hexadecanoyl-CoA) (EC 1.3.99.3), encoded by NP_353529.2 or NP_353756.1 or NP_355510.1.
- (S)-3-Hydroxyhexadecanoyl-CoA <-> H2O + Trans-Hexadec-2-enoyl-CoA in the cytosol. 3-hydroxyacyl-CoA dehydratase (3-hydroxyhexadecanoyl-CoA) (EC 4.2.1.74), encoded by NP_353353.4 or NP_354425.1 or NP_357128.2.
- 2 Acetyl-CoA <-> Acetoacetyl-CoA + CoA in the cytosol. Acetyl-CoA C-acetyltransferase (EC 2.3.1.9), encoded by NP_353530.1 or NP_355699.1 or NP_355839.1 or NP_356109.2.
- Acetoacetyl-CoA + H+ + NADH <-> (S)-3-Hydroxybutanoyl-CoA + NAD+ in the cytosol. 3-hydroxyacyl-CoA dehydrogenase (acetoacetyl-CoA) (EC 1.1.1.35), encoded by NP_357015.2 or NP_396276.2.
- (S)-3-Hydroxybutanoyl-CoA + NAD+ -> Acetoacetyl-CoA + H+ + NADH in the cytosol. 3-hydroxyacyl-CoA dehydrogenase (acetoacetyl-CoA) (EC 1.1.1.35), encoded by NP_353405.2 or NP_354422.1.
- Acetoacetyl-CoA + CoA -> 2 Acetyl-CoA in the cytosol. 3-ketoacyl-CoA thiolase (EC 2.3.1.9), encoded by NP_357134.2.
- Acetyl-CoA + Butanoyl-CoA <-> 3-Oxohexanoyl-CoA + CoA in the cytosol. Acetyl-CoA C-acyltransferase (butanoyl-CoA) (r) (EC 2.3.1.9), encoded by NP_353530.1 or NP_355699.1.
- 3-Oxohexanoyl-CoA + H+ + NADH <-> (S)-3-Hydroxyhexanoyl-CoA + NAD+ in the cytosol. 3-hydroxyacyl-CoA dehydrogenase (3-oxohexanoyl-CoA) (EC 1.1.1.35), encoded by NP_357015.2 or NP_396276.2.
- (S)-3-Hydroxyhexanoyl-CoA + NAD+ -> 3-Oxohexanoyl-CoA + H+ + NADH in the cytosol. 3-hydroxyacyl-CoA dehydrogenase (3-oxohexanoyl-CoA) (EC 1.1.1.35), encoded by NP_353405.2 or NP_354422.1.
- Acetyl-CoA + Hexanoyl-CoA (n-C6:0CoA) <-> 3-Oxooctanoyl-CoA + CoA in the cytosol. Acetyl-CoA C-acyltransferase (hexanoyl-CoA) (r) (EC 2.3.1.9), encoded by NP_353530.1.
- 3-Oxooctanoyl-CoA + H+ + NADH <-> (S)-3-Hydroxyoctanoyl-CoA + NAD+ in the cytosol. 3-hydroxyacyl-CoA dehydrogenase (3-oxooctanoyl-CoA) (EC 1.1.1.35), encoded by NP_357015.2 or NP_396276.2.
- (S)-3-Hydroxyoctanoyl-CoA + NAD+ -> 3-Oxooctanoyl-CoA + H+ + NADH in the cytosol. 3-hydroxyacyl-CoA dehydrogenase (3-oxooctanoyl-CoA) (EC 1.1.1.35), encoded by NP_353405.2 or NP_354422.1.
- Acetyl-CoA + Octanoyl-CoA (n-C8:0CoA) <-> 3-Oxodecanoyl-CoA + CoA in the cytosol. Acetyl-CoA C-acyltransferase (octanoyl-CoA) (r) (EC 2.3.1.9), encoded by NP_353530.1.
- 3-Oxodecanoyl-CoA + H+ + NADH <-> (S)-3-Hydroxydecanoyl-CoA + NAD+ in the cytosol. 3-hydroxyacyl-CoA dehydrogenase (3-oxodecanoyl-CoA) (EC 1.1.1.35), encoded by NP_357015.2 or NP_396276.2.
- (S)-3-Hydroxydecanoyl-CoA <-> Trans-Dec-2-enoyl-CoA + H2O in the cytosol. 3-hydroxyacyl-CoA dehydratase (3-hydroxydecanoyl-CoA) (EC 4.2.1.74), encoded by NP_353353.4 or NP_354425.1 or NP_357128.2.
- Decanoyl-CoA (n-C10:0CoA) + FAD <-> Trans-Dec-2-enoyl-CoA + FADH2 in the cytosol. Acyl-CoA dehydrogenase (decanoyl-CoA) (EC 1.3.99.3), encoded by NP_353529.2 or NP_353756.1 or NP_355510.1.
- (S)-3-Hydroxydecanoyl-CoA + NAD+ -> 3-Oxodecanoyl-CoA + H+ + NADH in the cytosol. 3-hydroxyacyl-CoA dehydrogenase (3-oxodecanoyl-CoA) (EC 1.1.1.35), encoded by NP_353405.2 or NP_354422.1.
- Acetyl-CoA + Dodecanoyl-CoA (n-C12:0CoA) <-> 3-Oxotetradecanoyl-CoA + CoA in the cytosol. Acetyl-CoA C-acyltransferase (dodecanoyl-CoA) (r) (EC 2.3.1.9), encoded by NP_353530.1.
- 3-Oxotetradecanoyl-CoA + H+ + NADH <-> (S)-3-Hydroxytetradecanoyl-CoA + NAD+ in the cytosol. 3-hydroxyacyl-CoA dehydrogenase (3-oxotetradecanoyl-CoA) (EC 1.1.1.35), encoded by NP_357015.2 or NP_396276.2.
- (S)-3-Hydroxytetradecanoyl-CoA + NAD+ -> 3-Oxotetradecanoyl-CoA + H+ + NADH in the cytosol. 3-hydroxyacyl-CoA dehydrogenase (3-oxotetradecanoyl-CoA) (EC 1.1.1.35), encoded by NP_353405.2 or NP_354422.1.
- Acetyl-CoA + Tetradecanoyl-CoA (n-C14:0CoA) <-> 3-Oxohexadecanoyl-CoA + CoA in the cytosol. Acetyl-CoA C-acyltransferase (tetradecanoyl-CoA) (r) (EC 2.3.1.9), encoded by NP_353530.1.
- 3-Oxohexadecanoyl-CoA + H+ + NADH <-> (S)-3-Hydroxyhexadecanoyl-CoA + NAD+ in the cytosol. 3-hydroxyacyl-CoA dehydrogenase (3-oxohexadecanoyl-CoA) (EC 1.1.1.35), encoded by NP_357015.2 or NP_396276.2.
- (S)-3-Hydroxyhexadecanoyl-CoA + NAD+ -> 3-Oxohexadecanoyl-CoA + H+ + NADH in the cytosol. 3-hydroxyacyl-CoA dehydrogenase (3-oxohexadecanoyl-CoA) (EC 1.1.1.35), encoded by NP_353405.2 or NP_354422.1.
- 3-Oxooctadecanoyl-CoA + CoA <-> Acetyl-CoA + Palmitoyl-CoA (n-C16:0CoA) in the cytosol. Acetyl-CoA acyltransferase (hexadecanoyl-CoA), (r), encoded by NP_353530.1.
- Acetyl-CoA + ATP + Bicarbonate -> ADP + H+ + Malonyl-CoA + Phosphate in the cytosol. Acetyl-CoA carboxylase (EC 6.4.1.2), encoded by NP_353060.1 and NP_354336.1 and NP_354337.1 and NP_356982.1.
- Acyl carrier protein + Malonyl-CoA <-> CoA + Malonyl-[acyl-carrier protein] in the cytosol. Malonyl-CoA-ACP transacylase (EC 2.3.1.86), encoded by NP_354115.1 or (NP_354115.1 and NP_529008.1).
- Acetoacetyl-ACP + 14 H+ + 4 Malonyl-[acyl-carrier protein] + 10 NADPH -> 4 Acyl carrier protein + 4 CO2 + Dodecanoyl-ACP (n-C12:0ACP) + 5 H2O + 10 NADP+ in the cytosol. Fatty acid biosynthesis (n-C12:0), encoded by (NP_353184.2 and NP_353185.2 and NP_353187.2 and NP_354116.1) or (NP_353184.2 and NP_353185.2 and NP_354116.1 and NP_354390.2) or (NP_353184.2 and NP_353187.2 and NP_354116.1 and NP_354118.2) or (NP_353184.2 and NP_354116.1 and NP_354118.2 and NP_354390.2).
- Acyl carrier protein + Acetyl-CoA <-> Acetyl-ACP + CoA in the cytosol. Acetyl-CoA ACP transacylase (EC 2.3.1.86), encoded by NP_353185.2 or NP_354118.2 or NP_354198.1 or NP_354591.1 or NP_356639.2 or (NP_354198.1 and NP_529008.1).
- Acetyl-ACP + H+ + Malonyl-[acyl-carrier protein] -> Acyl carrier protein + Acetoacetyl-ACP + CO2 in the cytosol. Beta-ketoacyl-ACP synthase (EC 2.3.1.86), encoded by NP_353185.2 or NP_354118.2 or NP_354198.1 or NP_354590.1 or NP_354591.1 or NP_356438.2 or (NP_356438.2 and NP_356639.2).
- Acetoacetyl-ACP + 17 H+ + 5 Malonyl-[acyl-carrier protein] + 12 NADPH -> 5 Acyl carrier protein + 5 CO2 + 6 H2O + Myristoyl-ACP (n-C14:0ACP) + 12 NADP+ in the cytosol. Fatty acid biosynthesis (n-C14:0), encoded by (NP_353184.2 and NP_353185.2 and NP_353187.2 and NP_354116.1) or (NP_353184.2 and NP_353185.2 and NP_354116.1 and NP_354390.2) or (NP_353184.2 and NP_353187.2 and NP_354116.1 and NP_354118.2) or (NP_353184.2 and NP_354116.1 and NP_354118.2 and NP_354390.2).
- Acetoacetyl-ACP + 16 H+ + 5 Malonyl-[acyl-carrier protein] + 11 NADPH -> 5 Acyl carrier protein + 5 CO2 + 6 H2O + 11 NADP+ + Cis-tetradec-7-enoyl-[acyl-carrier protein] (n-C14:1) in the cytosol. Fatty acid biosynthesis (n-C14:1), encoded by NP_353184.2 and NP_353185.2 and NP_353187.2 and NP_354116.1 and NP_354390.2.
- Acetoacetyl-ACP + 20 H+ + 6 Malonyl-[acyl-carrier protein] + 14 NADPH -> 6 Acyl carrier protein + 6 CO2 + 7 H2O + 14 NADP+ + Palmitoyl-ACP (n-C16:0ACP) in the cytosol. Fatty acid biosynthesis (n-C16:0), encoded by (NP_353184.2 and NP_353185.2 and NP_353187.2 and NP_354116.1) or (NP_353184.2 and NP_353185.2 and NP_354116.1 and NP_354390.2) or (NP_353184.2 and NP_353187.2 and NP_354116.1 and NP_354118.2) or (NP_353184.2 and NP_354116.1 and NP_354118.2 and NP_354390.2).
- Acetoacetyl-ACP + 19 H+ + 6 Malonyl-[acyl-carrier protein] + 13 NADPH -> 6 Acyl carrier protein + 6 CO2 + 7 H2O + Cis-hexadec-9-enoyl-[acyl-carrier protein] (n-C16:1) + 13 NADP+ in the cytosol. Fatty acid biosynthesis (n-C16:1), encoded by NP_353184.2 and NP_353185.2 and NP_353187.2 and NP_354116.1 and NP_354390.2.
- Acetoacetyl-ACP + 22 H+ + 7 Malonyl-[acyl-carrier protein] + 15 NADPH -> 7 Acyl carrier protein + 7 CO2 + 8 H2O + 15 NADP+ + Cis-octadec-11-enoyl-[acyl-carrier protein] (n-C18:1) in the cytosol. Fatty acid biosynthesis (n-C18:1), encoded by NP_353184.2 and NP_353185.2 and NP_353187.2 and NP_354116.1 and NP_354118.2 and NP_354390.2.
- Dodecanoyl-ACP (n-C12:0ACP) + 2 H+ + Malonyl-[acyl-carrier protein] + NADPH -> (R)-3-Hydroxytetradecanoyl-[acyl-carrier protein] + Acyl carrier protein + CO2 + NADP+ in the cytosol. 3-hydroxy-myristoyl-ACP synthesis, encoded by (NP_353185.2 and NP_354116.1) or (NP_354116.1 and NP_354118.2) or (NP_354116.1 and NP_356438.2 and NP_356639.2) or (NP_356438.2 and NP_356639.2 and NP_357437.2) or (NP_356438.2 and NP_356639.2 and NP_396324.2).
- Acetyl-CoA + H+ + Malonyl-[acyl-carrier protein] -> Acetoacetyl-ACP + CO2 + CoA in the cytosol. Beta-ketoacyl-ACP synthase (2) (EC 2.3.1.180), encoded by NP_354118.2 or NP_354198.1 or (NP_356438.2 and NP_356639.2).
- H+ + Malonyl-[acyl-carrier protein] -> Acetyl-ACP + CO2 in the cytosol. Malonyl-ACP decarboxylase (EC 4.1.1.87), encoded by NP_353185.2 or NP_354118.2 or NP_354198.1 or NP_356438.2.
- 3-Oxododecanoyl-CoA + CoA -> Acetyl-CoA + Decanoyl-CoA (n-C10:0CoA) in the cytosol. Acetyl-CoA C-acyltransferase (decanoyl-CoA) (r) (EC 2.3.1.9), encoded by NP_353530.1.
- H2O + 0.02 CDPdiacylglycerol (E coli) -> CMP + 2 H+ + 0.02 Phosphatidate (E.coli) in the cytosol. CDP-Diacylglycerol pyrophostatase (Ecoli), no gene assigned.
- CTP + H+ + 0.02 Phosphatidate (E.coli) <-> Diphosphate + 0.02 CDPdiacylglycerol (E coli) in the cytosol. CDP-Diacylglycerol synthetase (Ecoli), encoded by NP_354386.1.
- 3-Oxododecanoyl-CoA + H+ + NADH <-> (S)-3-Hydroxydodecanoyl-CoA + NAD+ in the cytosol. 3-hydroxyacyl-CoA dehydrogenase (3-oxododecanoyl-CoA) (EC 1.1.1.35), encoded by NP_357015.2 or NP_396276.2.
- (S)-3-Hydroxydodecanoyl-CoA + NAD+ -> 3-Oxododecanoyl-CoA + H+ + NADH in the cytosol. 3-hydroxyacyl-CoA dehydrogenase (3-oxododecanoyl-CoA) (EC 1.1.1.35), encoded by NP_353405.2 or NP_354422.1.
- 3-Oxooctadecanoyl-CoA + H+ + NADH <-> (S)-3-Hydroxyoctadecanoyl-CoA + NAD+ in the cytosol. 3-hydroxyacyl-CoA dehydrogenase (3-oxooctadecanoyl-CoA), peroxisomal (EC 1.1.1.35), encoded by NP_357015.2 or NP_396276.2.
- (S)-3-Hydroxyoctadecanoyl-CoA + NAD+ -> 3-Oxooctadecanoyl-CoA + H+ + NADH in the cytosol. 3-hydroxyacyl-CoA dehydrogenase (3-oxooctadecanoyl-CoA) (EC 1.1.1.35), encoded by NP_353405.2.

Subsystem: Membrane Lipid Metabolism